One subsystem of Gut microbiome atlas model msp_1286, a genome-scale metabolic model of [Acidaminococcus] sp. CAG:917 (metagenomic species pangenome msp_1286): 12 reactions.
The model file names no subsystems; reactions are grouped by the subsystem or pathway that their identifiers have in BiGG, VMH, KEGG or MetaCyc, so a group may be only a fragment of its pathway.

1. beta-D-Glucoside glucohydrolase, EC 3.2.1.21
   H2O + CELB → 2 beta-D-Glucose  (cytosol)

2. 1,4-beta-D-Glucan glucohydrolase, EC 3.2.1.74, 3.2.1.21
   H2O + CELB → 2 D-Glucose  (cytosol)

3. Amylomaltase (maltotriose), EC 2.4.1.25
   Maltose + Amylotriose ⇌ D-Glucose + Maltotetraose  (cytosol)

4. Amylomaltase (maltotetraose), EC 2.4.1.25
   Maltose + Maltotetraose ⇌ D-Glucose + Maltopentaose  (cytosol)

5. Amylomaltase (maltopentaose), EC 2.4.1.25
   Maltose + Maltopentaose ⇌ D-Glucose + Maltohexaose  (cytosol)

6. UDPglucose:D-fructose-6-phosphate 2-alpha-D-glucosyltransferase, EC 2.4.1.14
   UDP-glucose + D-fructose-6-phosphate ⇌ UDP + 6-Phosphosucrose  (cytosol)

7. 1,4-alpha-D-Glucan:orthophosphate alpha-D-glucosyltransferase, EC 2.4.1.1
   Phosphate + H+ + Starch ⇌ Glucose-1-phosphate + Amylose  (cytosol)

8. ATP:alpha-D-glucose-1-phosphate adenyltransferase, EC 2.7.7.27
   ATP + Glucose-1-phosphate ⇌ PPi + ADPglucose  (cytosol)

9. Cyclomaltodextrin dextrin-hydrolase (decyclizing), EC 3.2.1.54
   H2O + Cyclomaltodextrin → Maltodextrin  (cytosol)

10. D-Glucoside glucohydrolase, EC 3.2.1.21
   H2O + D-Glucoside → D-Glucose + ROH  (cytosol)

11. 1,4-alpha-D-Glucan maltohydrolase, EC 3.2.1.2
   Starch → 4 D-Glucose + Maltose  (cytosol)

12. alpha-D-Glucoside glucohydrolase, EC 3.2.1.20
   H2O + Maltose → 2 D-Glucose  (cytosol)

Subsystem: Starch and sucrose metabolism